Yersinia pestis Pestoides F (ModelSEED/ProjectNotebooks): genome-scale metabolic model of Yersinia pestis Pestoides F
File Yersinia pestis Pestoides F.xml in the GitHub repository ModelSEED/ProjectNotebooks.

The model has 1457 reactions, 1198 metabolites and 977 genes. Metabolites by compartment: cytosol 1064, extracellular space 134.
The model file names no subsystems; reactions are grouped by the subsystem or pathway that their identifiers have in BiGG, VMH, KEGG or MetaCyc, so a group may be only a fragment of its pathway.

Subsystems (reactions, genes):
- Reactions with no subsystem: 436, 256
- Transport: 164, 222
- Exchange and demand reactions: 135, 0
- Pyrimidine metabolism: 64, 45
- Purine metabolism: 61, 47
- Fatty acid biosynthesis: 30, 12
- Porphyrin and chlorophyll metabolism: 25, 18
- Glycine, serine and threonine metabolism: 24, 30
- Arginine and proline metabolism: 24, 23
- Cysteine and methionine metabolism: 20, 19
- Phenylalanine, tyrosine and tryptophan biosynthesis: 19, 23
- Fatty acid elongation: 18, 5
- Lipopolysaccharide biosynthesis: 18, 17
- Glycolysis / Gluconeogenesis: 18, 27
- Pentose phosphate pathway: 18, 27
- Ubiquinone and other terpenoid-quinone biosynthesis: 17, 17
- Alanine, aspartate and glutamate metabolism: 17, 24
- Pentose and glucuronate interconversions: 16, 18
- Nicotinate and nicotinamide metabolism: 16, 16
- Histidine metabolism: 15, 13
- Amino sugar and nucleotide sugar metabolism: 15, 15
- Folate biosynthesis: 13, 10
- Pyruvate metabolism: 13, 14
- Vitamin B6 metabolism: 12, 9
- Glyoxylate and dicarboxylate metabolism: 12, 14
- Terpenoid backbone biosynthesis: 12, 8
- Citrate cycle (TCA cycle): 11, 11
- Pantothenate and CoA biosynthesis: 11, 9
- Valine, leucine and isoleucine biosynthesis: 10, 7
- Valine, leucine and isoleucine degradation: 10, 8
- Lysine biosynthesis: 9, 8
- Fructose and mannose metabolism: 9, 11
- Riboflavin metabolism: 9, 7
- Galactose metabolism: 8, 6
- Tyrosine metabolism: 8, 7
- One carbon pool by folate: 7, 5
- Propanoate metabolism: 7, 5
- Glutathione metabolism: 6, 13
- Streptomycin biosynthesis: 6, 5
- Peptidoglycan biosynthesis: 6, 4
- Thiamine metabolism: 6, 5
- Glycerophospholipid metabolism: 5, 8
- Inositol phosphate metabolism: 5, 5
- Starch and sucrose metabolism: 4, 5
- Biotin metabolism: 4, 5
- Nitrogen metabolism: 4, 4
- Sulfur metabolism: 4, 6
- Glycerolipid metabolism: 4, 6
- Phenylalanine metabolism: 4, 6
- Fatty Acid Degradation: 4, 5
- Lysine degradation: 3, 2
- Methane metabolism: 3, 4
- beta-Alanine metabolism: 3, 3
- D-Glutamine and D-glutamate metabolism: 3, 3
- Carbon fixation in photosynthetic organisms: 2, 4
- Synthesis and degradation of ketone bodies: 2, 2
- Taurine and hypotaurine metabolism: 2, 2
- Butanoate metabolism: 2, 2
- Lipid A-core biosynthesis (E. coli K-12): 2, 2
- aerobic respiration I (cytochrome c): 2, 10
- glycerol-3-phosphate to cytochrome bo oxidase electron transfer: 2, 4
- superpathway of chorismate metabolism: 2, 2
- D-Alanine metabolism: 2, 3
- long-chain fatty acid activation: 2, 2
- Butirosin and neomycin biosynthesis: 2, 1
- Lipoic acid metabolism: 1, 1
- L-lysine biosynthesis I: 1, 1
- enterobacterial common antigen biosynthesis: 1, 1
- Tropane, piperidine and pyridine alkaloid biosynthesis: 1, 0
- rubber biosynthesis: 1, 1
- choline-O-sulfate degradation: 1, 1
- molybdenum cofactor biosynthesis: 1, 3
- pyruvate to cytochrome bo oxidase electron transfer: 1, 1
- Cyanoamino acid metabolism: 1, 2
- Aminobenzoate degradation: 1, 1
- superpathway of purine nucleotides de novo biosynthesis II: 1, 1
- L-idonate degradation: 1, 1
- ophiobolin F biosynthesis: 1, 2
- superpathway of methylglyoxal degradation: 1, 1
- superpathway of histidine, purine, and pyrimidine biosynthesis: 1, 1
- pentose phosphate pathway (oxidative branch) I: 1, 1
- pyruvate fermentation to hexanol (engineered): 1, 1
- superoxide radicals degradation: 1, 2
- superpathway of phospholipid biosynthesis I (bacteria): 1, 3
- S-adenosyl-L-methionine cycle I: 1, 1
- superpathway of (Kdo)2-lipid A biosynthesis: 1, 1
- arsenic detoxification (mammals): 1, 1
- Carbon fixation pathways in prokaryotes: 1, 8
- sedoheptulose bisphosphate bypass: 1, 1
- ATP biosynthesis: 1, 10
- (aminomethyl)phosphonate degradation: 1, 1
- Tryptophan metabolism: 1, 1
- aminopropanol phosphate biosynthesis II: 1, 0
- glycerol degradation I: 1, 1
- Benzoate degradation: 1, 1

Biomass reaction Biomass: 1.11259e-05 Dianteisoheptadecanoylphosphatidylglycerol + 4.2517e-05 Fe2+ + 3.11643e-06 CoA + 7.39426e-06 CMP + 5.69995e-06 Stearoylcardiolipin (B. subtilis) + 0.05 mRNA + 9.67867e-06 Pyridoxal phosphate + 5.39898e-06 GDP + 1.49844e-05 core oligosaccharide lipid A + 6.76407e-05 Bactoprenyl diphosphate + 4.03551e-05 Co2+ + 6.88137e-06 AMP + 3.39167e-06 2-Demethylmenaquinone 8 + 1.0725e-05 Phosphatidylglycerol dioctadecanoyl + 6.66933e-06 ACP + 4.2517e-05 fe3 + 1.11259e-05 Diisoheptadecanoylphosphatidylglycerol + 1.50789e-06 Calomide + 4.57875e-06 GTP + 5.92698e-06 Isoheptadecanoylcardiolipin (B. subtilis) + 2.48016e-05 Sulfate + 3.663e-05 Zn2+ + 1.35281e-05 PPi + 4.329e-05 Mn2+ + 6.10501e-05 K+ + 1.15902e-05 Dianteisoheptadecanoylphosphatidylethanolamine + 5.95238e-05 Ca2+ + 0.025 DNA + 5.20996e-06 5-Methyltetrahydrofolate + 1.11557e-05 phosphatidylethanolamine dioctadecanoyl + 1.15902e-05 Diisoheptadecanoylphosphatidylethanolamine + 0.5 Protein + 4.96032e-06 CTP + 3.5966e-06 NAD + 6.80272e-05 Cl- + 6.57722e-06 GMP + 5.37461e-06 Tetrahydrofolate + 3.15338e-05 Peptidoglycan polymer (n subunits) + 3.27955e-06 Ubiquinone-8 + 5.92698e-06 Anteisoheptadecanoylcardiolipin (B. subtilis) + 3.21316e-06 NADP + 3.32535e-06 Menaquinone 8 + 3.77929e-05 Cu2+ + 5.62873e-06 TPP + 5.9673e-06 S-Adenosyl-L-methionine + 3.04081e-06 FAD + 40 H2O + 6.33232e-06 Riboflavin + 5.93754e-06 CDP + 5.0551e-06 10-Formyltetrahydrofolate + 1.60875e-05 Spermidine + 40 ATP + 9.92063e-05 Mg => 1.50789e-06 Cobinamide + 6.66933e-06 apo-ACP + 3.15338e-05 Peptidoglycan polymer (n-1 subunits) + 40 Phosphate + 1.50789e-06 Dimethylbenzimidazole + 40 H+ + 40 ADP + Biomass